Model Exported from COBRA Toolbox (emilpaulitz/PCM): porphyrin and chlorophyll metabolism
Organism: Arabidopsis thaliana
30 reactions and 42 genes.

1. chlorophyllide-a:NADP+ oxidoreductase, EC 1.3.1.75
   NADPH + Divinyl chlorophyllide a <=> NADP+ + H+, proton + Chlorophyllide a  (chloroplast)
   Genes: IHE45_12G024300

2. Chlorophyllide-a:NADP+ 7,8-oxidoreductase, EC 1.3.1.33
   NADP+ + Chlorophyllide a <=> NADPH + H+, proton + Protochlorophyllide  (chloroplast)
   Genes: IHE45_19G079700

3. L-glutamate-semialdehyde: NADP+ oxidoreductase(L-glutamyl-tRNA(Glu)-forming), EC 1.2.1.70
   NADPH + H+, proton + L-Glutamyl-tRNA(Glu) <=> NADP+ + tRNA(Glu) + S-4-Amino-5-oxopentanoate  (chloroplast)
   Genes: IHE45_02G100000

4. (S)-4-Amino-5-oxopentanoate 4,5-aminomutase, EC 5.4.3.8
   S-4-Amino-5-oxopentanoate => 5-Aminolevulinate  (chloroplast)
   Genes: IHE45_16G059500

5. porphobilinogen synthase, EC 4.2.1.24
   2 5-Aminolevulinate => 2 H2O, water + H+, proton + Porphobilinogen  (chloroplast)

6. uroporphyrinogen I synthetase d0, EC 2.5.1.61
   H2O, water + 4 Porphobilinogen => 4 Ammonia + Hydroxymethylbilane  (chloroplast)
   Genes: IHE45_18G045500 or IHE45_18G045600 or lcl_JAFBII010000018.1_prot_KAH7655932.1_651 or lcl_JAFBII010000018.1_prot_KAH7655934.1_653 or lcl_JAFBII010000018.1_prot_KAH7655935.1_655 or lcl_JAFBII010000018.1_prot_KAH7655937.1_654

7. URO-synthase_d0, EC 4.2.1.75
   Hydroxymethylbilane <=> H2O, water + Uroporphyrinogen_III  (chloroplast)

8. Mg-protoporphyrin IX magnesio-lyase d0, EC 6.6.1.1
   H2O, water + Adenosine 5-triphosphate + Magnesium_cation + Protoporphyrin <=> Adenosine 5-diphosphate + Orthophosphate + 3 H+, proton + Magnesium_protoporphyrin  (chloroplast)
   Genes: ((lcl_JAFBII010000019.1_prot_KAH7654913.1_2731 or lcl_JAFBII010000019.1_prot_KAH7654914.1_2730) and (lcl_JAFBII010000004.1_prot_KAH7685722.1_951 or lcl_JAFBII010000004.1_prot_KAH7685723.1_952) and (lcl_JAFBII010000012.1_prot_KAH7666994.1_497 or lcl_JAFBII010000012.1_prot_KAH7666995.1_496)) or ((lcl_JAFBII010000019.1_prot_KAH7654913.1_2731 or lcl_JAFBII010000019.1_prot_KAH7654914.1_2730) and (lcl_JAFBII010000012.1_prot_KAH7666994.1_497 or lcl_JAFBII010000012.1_prot_KAH7666995.1_496) and (lcl_JAFBII010000004.1_prot_KAH7685722.1_951 or lcl_JAFBII010000004.1_prot_KAH7685723.1_952))

9. chlorophyllide-a:NADP+ 7,8-oxidoreductase, EC 1.3.1.33
   NADP+ + Divinyl chlorophyllide a <=> NADPH + 3 H+, proton + Divinylprotochlorophyllide  (chloroplast)
   Genes: IHE45_19G079700

10. chlorophyllide-a:NADP+ oxidoreductase, EC 1.3.1.75
   NADPH + H+, proton + Divinylprotochlorophyllide => NADP+ + Protochlorophyllide  (chloroplast)
   Genes: IHE45_12G024300

11. chlorophyllide-a,NADPH:oxygen 7(1)-oxidoreductase (hydroxylating), EC 1.14.13.122
   NADPH + O2, oxygen + H+, proton + Chlorophyllide a => H2O, water + NADP+ + 7(1)-Hydroxychlorophyllide_a  (chloroplast)
   Genes: IHE45_10G075500

12. 7-hydroxymethyl chlorophyll a reductase, EC 1.17.7.2
   2 H+, proton + 2 Reduced ferredoxin + 7(1)-Hydroxychlorophyll_a <=> H2O, water + 2 Oxidized ferredoxin + [PR010401] Chlorophyll_a  (chloroplast)
   Genes: IHE45_11G095100 or lcl_JAFBII010000011.1_prot_KAH7669693.1_1442 or lcl_JAFBII010000011.1_prot_KAH7669694.1_1443 or lcl_JAFBII010000011.1_prot_KAH7669695.1_1444

13. Fe(II):oxygen oxidoreductase;, EC 1.16.3.1
   O2, oxygen + 4 H+, proton + 4 Fe2+ <=> 2 H2O, water + 4 Fe3+  (chloroplast)
   Genes: FER4 or FER1 or FER2 or FER3

14. chlorophyll synthase, EC 2.5.1.62
   H+, proton + Chlorophyllide a + [PR010401] Phytyl_diphosphate <=> Diphosphate, Pyrophosphate + [PR010401] Chlorophyll_a  (chloroplast)
   Genes: lcl_JAFBII010000007.1_prot_KAH7677906.1_1697 or lcl_JAFBII010000007.1_prot_KAH7677907.1_1698

15. chlorophyll synthase, EC 2.5.1.62
   2 H+, proton + [PR010401] Phytyl_diphosphate + Chlorophyllide_b <=> Diphosphate, Pyrophosphate + [PR010401] Chlorophyll_b  (chloroplast)
   Genes: lcl_JAFBII010000007.1_prot_KAH7677906.1_1697 or lcl_JAFBII010000007.1_prot_KAH7677907.1_1698

16. chlorophyllide b reductase d0, EC 1.1.1.294
   NAD+ + 7(1)-Hydroxychlorophyll_a <=> NADH + [PR010401] Chlorophyll_b  (chloroplast)
   Genes: IHE45_02G022200

17. chlorophyllide b reductase d0, EC 1.1.1.294
   NADP+ + 7(1)-Hydroxychlorophyll_a <=> NADPH + [PR010401] Chlorophyll_b  (chloroplast)
   Genes: IHE45_02G022200

18. 7(1)-hydroxychlorophyllide-a,NADPH:oxygen 7(1)-oxidoreductase, EC 1.14.13.122
   NADPH + O2, oxygen + H+, proton + 7(1)-Hydroxychlorophyllide_a => 2 H2O, water + NADP+ + Chlorophyllide_b  (chloroplast)
   Genes: IHE45_10G075500

19. chlorophyllide b reductase d0, EC 1.1.1.294
   NAD+ + 7(1)-Hydroxychlorophyllide_a <=> NADH + H+, proton + Chlorophyllide_b  (chloroplast)
   Genes: IHE45_02G022200

20. chlorophyllide-a oxygenase, EC 1.14.13.122
   2 NADPH + 2 O2, oxygen + 2 H+, proton + Chlorophyllide a => 3 H2O, water + 2 NADP+ + Chlorophyllide_b  (chloroplast)
   Genes: IHE45_10G075500

21. chlorophyllide b reductase d0, EC 1.1.1.294
   NADP+ + 7(1)-Hydroxychlorophyllide_a <=> NADPH + H+, proton + Chlorophyllide_b  (chloroplast)
   Genes: IHE45_02G022200

22. uroporphyrinogen III decarboxylase d0, EC 4.1.1.37
   4 H+, proton + Uroporphyrinogen_III => 4 CO2, carbon dioxide + Coproporphyrinogen_III  (chloroplast)
   Genes: IHE45_05G119600 or IHE45_07G105500 or lcl_JAFBII010000007.1_prot_KAH7677768.1_1560 or lcl_JAFBII010000007.1_prot_KAH7677769.1_1559

23. coproporphyrinogen III oxidase d0, EC 1.3.3.3
   O2, oxygen + 2 H+, proton + Coproporphyrinogen_III => 2 H2O, water + 2 CO2, carbon dioxide + Protoporphyrinogen_IX  (chloroplast)
   Genes: IHE45_12G038900 or lcl_JAFBII010000012.1_prot_KAH7667111.1_614 or lcl_JAFBII010000012.1_prot_KAH7667112.1_613

24. protoporphyrinogen-IX:oxygen oxidoreductase, EC 1.3.3.4
   3 O2, oxygen + Protoporphyrinogen_IX => 3 Hydrogen peroxide + Protoporphyrin  (chloroplast)
   Genes: IHE45_07G003100

25. protoheme ferro-lyase (protoporphyrin-forming), EC 4.98.1.1
   Protoporphyrin + Fe2+ <=> 2 H+, proton + Heme  (chloroplast)
   Genes: FC1 or FC2

26. magnesium-protoporphyrin IX monomethyl ester (oxidative) cyclase, EC 1.14.13.81
   NADPH + O2, oxygen + H+, proton + Magnesium protoporphyrin monomethyl ester => H2O, water + NADP+ + 13(1)-Hydroxy-magnesium-protoporphyrin IX 13-monomethyl ester  (chloroplast)
   Genes: IHE45_07G081200 or lcl_JAFBII010000007.1_prot_KAH7677393.1_1184

27. magnesium-protoporphyrin IX monomethyl ester (oxidative) cyclase, EC 1.14.13.81
   NADPH + O2, oxygen + H+, proton + 13(1)-Hydroxy-magnesium-protoporphyrin IX 13-monomethyl ester => 2 H2O, water + NADP+ + 13(1)-Oxo-magnesium-protoporphyrin IX 13-monomethyl ester  (chloroplast)
   Genes: IHE45_07G081200 or lcl_JAFBII010000007.1_prot_KAH7677393.1_1184

28. magnesium-protoporphyrin IX monomethyl ester (oxidative) cyclase, EC 1.14.13.81
   NADPH + O2, oxygen + 13(1)-Oxo-magnesium-protoporphyrin IX 13-monomethyl ester => 2 H2O, water + NADP+ + Divinylprotochlorophyllide  (chloroplast)
   Genes: IHE45_07G081200 or lcl_JAFBII010000007.1_prot_KAH7677393.1_1184

29. S-adenosyl-L-methionine:magnesium-protoporphyrin-IX O-methyltransferase, EC 2.1.1.11
   S-Adenosylmethionine + Magnesium_protoporphyrin <=> Adenosylhomocysteine + Magnesium protoporphyrin monomethyl ester  (chloroplast)
   Genes: IHE45_01G070400

30. glutamate-tRNA synthetase, EC 6.1.1.17
   Adenosine 5-triphosphate + Glutamate + tRNA(Glu) => Diphosphate, Pyrophosphate + Adenosine 5-monophosphate + L-Glutamyl-tRNA(Glu)  (chloroplast)
   Genes: IHE45_19G171600

Genes: IHE45_16G059500, IHE45_07G003100, IHE45_19G079700, IHE45_02G100000, IHE45_01G070400, IHE45_12G024300, IHE45_10G075500, IHE45_19G171600, IHE45_18G045500, IHE45_18G045600, lcl_JAFBII010000018.1_prot_KAH7655932.1_651, lcl_JAFBII010000018.1_prot_KAH7655934.1_653, lcl_JAFBII010000018.1_prot_KAH7655935.1_655, lcl_JAFBII010000018.1_prot_KAH7655937.1_654, IHE45_05G119600, IHE45_07G105500, lcl_JAFBII010000007.1_prot_KAH7677768.1_1560, lcl_JAFBII010000007.1_prot_KAH7677769.1_1559, IHE45_12G038900, lcl_JAFBII010000012.1_prot_KAH7667111.1_614, lcl_JAFBII010000012.1_prot_KAH7667112.1_613, lcl_JAFBII010000019.1_prot_KAH7654913.1_2731, lcl_JAFBII010000019.1_prot_KAH7654914.1_2730, lcl_JAFBII010000004.1_prot_KAH7685722.1_951, lcl_JAFBII010000004.1_prot_KAH7685723.1_952, lcl_JAFBII010000012.1_prot_KAH7666994.1_497, lcl_JAFBII010000012.1_prot_KAH7666995.1_496, IHE45_07G081200, lcl_JAFBII010000007.1_prot_KAH7677393.1_1184, lcl_JAFBII010000007.1_prot_KAH7677906.1_1697, lcl_JAFBII010000007.1_prot_KAH7677907.1_1698, IHE45_02G022200, IHE45_11G095100, lcl_JAFBII010000011.1_prot_KAH7669693.1_1442, lcl_JAFBII010000011.1_prot_KAH7669694.1_1443, lcl_JAFBII010000011.1_prot_KAH7669695.1_1444, FER4, FER1, FER2, FER3, FC1, FC2